One subsystem of AGORA2 Escherichia coli STEC MHI813, a genome-scale metabolic model of Escherichia coli STEC MHI813, version 2.01: 13 reactions and 12 genes.

1. adenylsuccinate lyase, EC 4.3.2.2
   N6-(1,2-Dicarboxyethyl)-AMP <=> AMP + Fumarate  (cytosol)
   Genes: BD16_RS18055
   Rhea 16856; KEGG R01083; MetaNetX MNXR95493

2. adenylosuccinate lyase, EC 4.3.2.2
   (S)-2-[5-Amino-1-(5-phospho-D-ribosyl)imidazole-4-carboxamido]succinate <=> 5-Amino-1-(5-Phospho-D-ribosyl)imidazole-4-carboxamide + Fumarate  (cytosol)
   Genes: BD16_RS18055
   MetaNetX MNXR95494

3. Phosphoribosylaminoimidazolecarboxamide Formyltransferase, EC 2.1.2.3
   10-Formyltetrahydrofolate + 5-Amino-1-(5-Phospho-D-ribosyl)imidazole-4-carboxamide <=> 5-Formamido-1-(5-phospho-D-ribosyl)imidazole-4-carboxamide + 5,6,7,8-Tetrahydrofolate  (cytosol)
   Genes: 754089.3.4394_12.peg
   Rhea 22195; KEGG R04560; MetaNetX MNXR95639

4. IMP Cyclohydrolase, EC 2.1.2.3, 3.5.4.10
   H2O + IMP <=> 5-Formamido-1-(5-phospho-D-ribosyl)imidazole-4-carboxamide  (cytosol)
   Genes: 754089.3.4394_12.peg
   Rhea 18448; KEGG R01127; MetaNetX MNXR100783

5. Glutamine Phosphoribosyldiphosphate Amidotransferase, EC 2.4.2.14
   L-glutamine + H2O + 5-Phospho-alpha-D-ribose 1-diphosphate => L-glutamate + Diphosphate + 5-Phospho-beta-D-ribosylamine  (cytosol)
   Genes: 754089.3.2504.peg
   Rhea 14908; KEGG R01072; MetaNetX MNXR100287

6. phosphoribosylglycinamide synthetase, EC 6.3.4.13
   ATP + Glycine + 5-Phospho-beta-D-ribosylamine => ADP + N1-(5-Phospho-D-ribosyl)glycinamide + H+ + phosphate  (cytosol)
   Genes: 754089.3.4393.peg
   MetaNetX MNXR69784

7. phosphoribosylglycinamide formyltransferase, irreversible, EC 2.1.2.2
   10-Formyltetrahydrofolate + N1-(5-Phospho-D-ribosyl)glycinamide => N2-Formyl-N1-(5-phospho-D-ribosyl)glycinamide + H+ + 5,6,7,8-Tetrahydrofolate  (cytosol)
   Genes: 754089.3.1952_4.peg or 754089.3.2723_3.peg
   MetaNetX MNXR2551

8. Phosphoribosylformylglycinamidine Synthase, EC 6.3.5.3
   ATP + N2-Formyl-N1-(5-phospho-D-ribosyl)glycinamide + L-glutamine + H2O => ADP + 2-(Formamido)-N1-(5-phospho-D-ribosyl)acetamidine + L-glutamate + H+ + phosphate  (cytosol)
   Genes: 754089.3.2789_5_6.peg or 754089.3.2789_5_6.peg
   MetaNetX MNXR103165

9. phosphoribosylaminoimidazole synthase, EC 6.3.3.1
   ATP + 2-(Formamido)-N1-(5-phospho-D-ribosyl)acetamidine => ADP + 5-amino-1-(5-phospho-D-ribosyl)imidazole + 2 H+ + phosphate  (cytosol)
   Genes: 754089.3.2722_8.peg
   MetaNetX MNXR103157

10. Phosphoribosylaminoimidazole carboxylase, EC 4.1.1.21
   5-amino-1-(5-phospho-D-ribosyl)imidazole + ATP + Bicarbonate => 5-amino-1-(5-phospho-D-ribosyl)imidazole-4-carboxylate + ADP + H+ + phosphate  (cytosol)
   Genes: 754089.3.425_9.peg
   MetaNetX MNXR79878

11. phosphoribosylaminoimidazolesuccinocarboxamide synthase, EC 6.3.2.6
   5-amino-1-(5-phospho-D-ribosyl)imidazole-4-carboxylate + L-aspartate + ATP => (S)-2-[5-Amino-1-(5-phospho-D-ribosyl)imidazole-4-carboxamido]succinate + ADP + H+ + phosphate  (cytosol)
   Genes: 754089.3.2697_10.peg
   MetaNetX MNXR103158

12. GAR transformylase-T, EC 2.1.2.-
   ATP + Formate + N1-(5-Phospho-D-ribosyl)glycinamide => ADP + N2-Formyl-N1-(5-phospho-D-ribosyl)glycinamide + H+ + phosphate  (cytosol)
   Genes: BD16_RS14295
   MetaNetX MNXR2552

13. Insosine Kinase, EC 2.7.1.73
   ATP + Inosine => ADP + H+ + IMP  (cytosol)
   Genes: BD16_RS21515
   Rhea 21143; KEGG R01131; MetaNetX MNXR100845

Subsystem: Purine synthesis